Bifidobacterium shunt in an organism or community that the file does not name
Subsystem of GCA_002925905.1 (dienerlab/2026_strain_course), a genome-scale metabolic model of an organism or community that the file does not name. It holds 72 reactions and 28 genes.

- D-Glucose + ATP → H+ + ADP + D-glucose-6-phosphate in the cytosol. ATP:D-glucose 6-phosphotransferase (EC 2.7.1.1, 2.7.1.2), encoded by PRDB01000009_1_21.
- D-glucose-6-phosphate ⇌ D-fructose-6-phosphate in the cytosol. D-glucose-6-phosphate aldose-ketose-isomerase (EC 5.3.1.9), encoded by PRDB01000001_1_521.
- D-fructose-6-phosphate + Glyceraldehyde3-phosphate ⇌ D-Xylulose5-phosphate + D-Erythrose4-phosphate in the cytosol. D-Fructose 6-phosphate:D-glyceraldehyde-3-phosphate glycolaldehyde transferase (EC 2.2.1.1), encoded by PRDB01000004_1_18 or PRDB01000014_1_144.
- D-Ribulose5-phosphate ⇌ D-Xylulose5-phosphate in the cytosol. D-Ribulose-5-phosphate 3-epimerase (EC 5.1.3.1), encoded by PRDB01000004_1_399.
- Phosphate + D-Xylulose5-phosphate → H2O + Acetylphosphate + Glyceraldehyde3-phosphate in the cytosol. D-Xylulose 5-phosphate D-glyceraldehyde-3-phosphate-lyase (adding phosphate; acetyl-phosphate-forming) (EC 4.1.2.9), no gene assigned.
- Phosphate + NAD + Glyceraldehyde3-phosphate ⇌ H+ + NADH + 1,3-Bisphospho-D-glycerate in the cytosol. D-Glyceraldehyde-3-phosphate:NAD+ oxidoreductase(phosphorylating) (EC 1.2.1.12), encoded by PRDB01000002_1_19 or PRDB01000004_1_12 or PRDB01000007_1_27 or PRDB01000024_1_70.
- ATP + 3-Phosphoglycerate ⇌ ADP + 1,3-Bisphospho-D-glycerate in the cytosol. ATP:3-phospho-D-glycerate 1-phosphotransferase (EC 2.7.2.3), encoded by PRDB01000004_1_11.
- Glyceraldehyde3-phosphate + Sedoheptulose7-phosphate ⇌ ribose-5-phosphate + D-Xylulose5-phosphate in the cytosol. Sedoheptulose-7-phosphate:D-glyceraldehyde-3-phosphate glycolaldehyde transferase (EC 2.2.1.1), encoded by PRDB01000004_1_18 or PRDB01000014_1_144.
- ribose-5-phosphate ⇌ D-Ribulose5-phosphate in the cytosol. D-ribose-5-phosphate aldose-ketose-isomerase (EC 5.3.1.6), encoded by PRDB01000001_1_590 or PRDB01000015_1_1.
- alpha-D-Ribose 5-phosphate ⇌ D-Ribulose5-phosphate in the cytosol. D-ribose-5-phosphate aldose-ketose-isomerase (EC 5.3.1.6), encoded by PRDB01000001_1_590 or PRDB01000015_1_1.
- ribose-5-phosphate + Aminofructose 6-phosphate ⇌ Sedoheptulose7-phosphate + Iminoerythrose 4-phosphate in the cytosol. sedoheptulose-7-phosphate:D-glyceraldehyde-3-phosphate glycolaldehydetransferase (EC 2.2.1.1), encoded by PRDB01000004_1_18 or PRDB01000014_1_144.
- Glyceraldehyde3-phosphate + Sedoheptulose7-phosphate ⇌ D-fructose-6-phosphate + D-Erythrose4-phosphate in the cytosol. sedoheptulose-7-phosphate:D-glyceraldehyde-3-phosphate glyceronetransferase (EC 2.2.1.2), encoded by PRDB01000001_1_956.
- beta-D-Glucose 6-phosphate ⇌ D-fructose-6-phosphate in the cytosol. beta-D-Glucose 6-phosphate ketol-isomerase (EC 5.3.1.9), encoded by PRDB01000001_1_521.
- Glyceraldehyde3-phosphate + 6-O-phosphonato-beta-D-fructofuranose ⇌ D-Xylulose5-phosphate + D-Erythrose4-phosphate in the cytosol. beta-D-Fructose 6-phosphate:D-glyceraldehyde-3-phosphate glycolaldehyde transferase (EC 2.2.1.1), encoded by PRDB01000004_1_18 or PRDB01000014_1_144.
- TPP + D-Xylulose5-phosphate ⇌ Glyceraldehyde3-phosphate + 2-(1,2-Dihydroxyethyl)-TPP in the cytosol. D-xylulose-5-phosphate:thiamin diphosphate glycolaldehydetransferase (EC 2.2.1.1), encoded by PRDB01000004_1_18 or PRDB01000014_1_144.
- Glyceraldehyde3-phosphate + Sedoheptulose7-phosphate ⇌ D-Xylulose5-phosphate + alpha-D-Ribose 5-phosphate in the cytosol. Sedoheptulose-7-phosphate:D-glyceraldehyde-3-phosphate glycolaldehyde transferase (EC 2.2.1.1), encoded by PRDB01000004_1_18 or PRDB01000014_1_144.
- Aminofructose 6-phosphate + alpha-D-Ribose 5-phosphate ⇌ Sedoheptulose7-phosphate + Iminoerythrose 4-phosphate in the cytosol. sedoheptulose-7-phosphate:D-glyceraldehyde-3-phosphate glycolaldehydetransferase (EC 2.2.1.1), encoded by PRDB01000004_1_18 or PRDB01000014_1_144.
- TPP + Sedoheptulose7-phosphate ⇌ ribose-5-phosphate + 2-(1,2-Dihydroxyethyl)-TPP in the cytosol. D-Sedoheptulose-7-phosphate:thiamin diphosphate glycolaldehydetransferase (EC 2.2.1.1), encoded by PRDB01000004_1_18 or PRDB01000014_1_144.
- TPP + Sedoheptulose7-phosphate ⇌ 2-(1,2-Dihydroxyethyl)-TPP + alpha-D-Ribose 5-phosphate in the cytosol. D-Sedoheptulose-7-phosphate:thiamin diphosphate glycolaldehydetransferase (EC 2.2.1.1), encoded by PRDB01000004_1_18 or PRDB01000014_1_144.
- ATP + Acetate ⇌ ADP + Acetylphosphate in the cytosol. ATP:acetate phosphotransferase (EC 2.7.2.1), encoded by PRDB01000002_1_392 or PRDB01000009_1_80 or PRDB01000014_1_147 or PRDB01000014_1_148 or PRDB01000015_1_143.
- D-glucose-6-phosphate ⇌ beta-D-Glucose 6-phosphate in the cytosol. alpha-D-Glucose 6-phosphate ketol-isomerase (EC 5.3.1.9), encoded by PRDB01000001_1_521.
- 2-Phospho-D-glycerate ⇌ H2O + Phosphoenolpyruvate in the cytosol. 2-phospho-D-glycerate hydro-lyase (phosphoenolpyruvate-forming) (EC 4.2.1.11), encoded by PRDB01000020_1_36.
- H+ + ADP + Phosphoenolpyruvate → Pyruvate + ATP in the cytosol. ATP:pyruvate 2-O-phosphotransferase (EC 2.7.1.40), encoded by PRDB01000002_1_167 or PRDB01000002_1_397.
- NAD + L-Lactate ⇌ H+ + Pyruvate + NADH in the cytosol. (S)-Lactate:NAD+ oxidoreductase (EC 1.1.1.27), encoded by PRDB01000002_1_125 or PRDB01000006_1_221 or PRDB01000018_1_29.
- H+ + Phosphoenolpyruvate + GDP → Pyruvate + GTP in the cytosol. GTP:pyruvate 2-O-phosphotransferase (EC 2.7.1.40), encoded by PRDB01000002_1_167 or PRDB01000002_1_397.
- H+ + Phosphoenolpyruvate + CDP → Pyruvate + CTP in the cytosol. CTP:pyruvate 2-O-phosphotransferase (EC 2.7.1.40), encoded by PRDB01000002_1_167 or PRDB01000002_1_397.
- H+ + UDP + Phosphoenolpyruvate → Pyruvate + UTP in the cytosol. UTP:pyruvate 2-O-phosphotransferase (EC 2.7.1.40), encoded by PRDB01000002_1_167 or PRDB01000002_1_397.
- H+ + Phosphoenolpyruvate + IDP → Pyruvate + ITP in the cytosol. ITP:pyruvate 2-O-phosphotransferase (EC 2.7.1.40), encoded by PRDB01000002_1_167 or PRDB01000002_1_397.
- D-Glucose + ITP → H+ + D-glucose-6-phosphate + IDP in the cytosol. ITP:D-glucose 6-phosphotransferase (EC 2.7.1.1, 2.7.1.2), encoded by PRDB01000009_1_21.
- D-Fructose + ITP → H+ + IDP + D-fructose-6-phosphate in the cytosol. ITP:D-fructose 6-phosphotransferase (EC 2.7.1.1, 2.7.1.2), encoded by PRDB01000009_1_21.
- ITP + D-Mannose → H+ + IDP + D-mannose-6-phosphate in the cytosol. ITP:D-mannose 6-phosphotransferase (EC 2.7.1.1, 2.7.1.2), encoded by PRDB01000009_1_21.
- ITP + GLUM → H+ + IDP + D-Glucosamine phosphate in the cytosol. ITP:D-glucosamine 6-phosphotransferase (EC 2.7.1.1, 2.7.1.2), encoded by PRDB01000009_1_21.
- ITP + D-Hexose → IDP + D-Hexose 6-phosphate in the cytosol. ITP:D-hexose 6-phosphotransferase (EC 2.7.1.1, 2.7.1.2), encoded by PRDB01000009_1_21.
- ITP + Sorbitol → H+ + IDP + Sorbitol 6-phosphate in the cytosol. ITP:D-hexose 6-phosphotransferase (EC 2.7.1.1, 2.7.1.2), encoded by PRDB01000009_1_21.
- ITP + ALPHA-D-GLUCOSE → H+ + IDP + 6-O-phosphonato-alpha-D-glucopyranose in the cytosol. ITP:D-glucose 6-phosphotransferase (EC 2.7.1.1, 2.7.1.2), encoded by PRDB01000009_1_21.
- 6-O-phosphonato-alpha-D-glucopyranose ⇌ 6-O-phosphonato-beta-D-fructofuranose in the cytosol. alpha-D-Glucose 6-phosphate ketol-isomerase (EC 5.3.1.9), encoded by PRDB01000001_1_521.
- beta-D-Glucose + ITP → H+ + IDP + beta-D-Glucose 6-phosphate in the cytosol. ITP:D-glucose 6-phosphotransferase (EC 2.7.1.1, 2.7.1.2), encoded by PRDB01000009_1_21.
- D-Fructose + ITP → H+ + IDP + 6-O-phosphonato-beta-D-fructofuranose in the cytosol. ITP:D-fructose 6-phosphotransferase (EC 2.7.1.1, 2.7.1.2), encoded by PRDB01000009_1_21.
- ITP + ALPHA-D-MANNOSE → H+ + IDP + D-mannose-6-phosphate in the cytosol. ITP:D-mannose 6-phosphotransferase (EC 2.7.1.1, 2.7.1.2), encoded by PRDB01000009_1_21.
- ITP + beta-D-Mannose → H+ + IDP + D-mannose-6-phosphate in the cytosol. ITP:D-mannose 6-phosphotransferase (EC 2.7.1.1, 2.7.1.2), encoded by PRDB01000009_1_21.
- ITP + beta-D-Glucosamine → H+ + IDP + D-Glucosamine phosphate in the cytosol. ITP:D-glucosamine 6-phosphotransferase (EC 2.7.1.1, 2.7.1.2), encoded by PRDB01000009_1_21.
- H+ + Phosphoenolpyruvate + dADP → Pyruvate + dATP in the cytosol. dATP:pyruvate 2-O-phosphotransferase (EC 2.7.1.40), encoded by PRDB01000002_1_167 or PRDB01000002_1_397.
- D-Glucose + dATP → H+ + D-glucose-6-phosphate + dADP in the cytosol. dATP:D-glucose 6-phosphotransferase (EC 2.7.1.1, 2.7.1.2), encoded by PRDB01000009_1_21.
- D-Fructose + dATP → H+ + D-fructose-6-phosphate + dADP in the cytosol. dATP:D-fructose 6-phosphotransferase (EC 2.7.1.1, 2.7.1.2), encoded by PRDB01000009_1_21.
- dATP + D-Mannose → H+ + D-mannose-6-phosphate + dADP in the cytosol. dATP:D-mannose 6-phosphotransferase (EC 2.7.1.1, 2.7.1.2), encoded by PRDB01000009_1_21.
- dATP + GLUM → H+ + D-Glucosamine phosphate + dADP in the cytosol. dATP:D-glucosamine 6-phosphotransferase (EC 2.7.1.1, 2.7.1.2), encoded by PRDB01000009_1_21.
- dATP + D-Hexose → dADP + D-Hexose 6-phosphate in the cytosol. dATP:D-hexose 6-phosphotransferase (EC 2.7.1.1, 2.7.1.2), encoded by PRDB01000009_1_21.
- Sorbitol + dATP → H+ + dADP + Sorbitol 6-phosphate in the cytosol. dATP:D-hexose 6-phosphotransferase (EC 2.7.1.1, 2.7.1.2), encoded by PRDB01000009_1_21.
- dATP + ALPHA-D-GLUCOSE → H+ + dADP + 6-O-phosphonato-alpha-D-glucopyranose in the cytosol. dATP:D-glucose 6-phosphotransferase (EC 2.7.1.1, 2.7.1.2), encoded by PRDB01000009_1_21.
- beta-D-Glucose + dATP → H+ + dADP + beta-D-Glucose 6-phosphate in the cytosol. dATP:D-glucose 6-phosphotransferase (EC 2.7.1.1, 2.7.1.2), encoded by PRDB01000009_1_21.
- D-Fructose + dATP → H+ + dADP + 6-O-phosphonato-beta-D-fructofuranose in the cytosol. dATP:D-fructose 6-phosphotransferase (EC 2.7.1.1, 2.7.1.2), encoded by PRDB01000009_1_21.
- dATP + ALPHA-D-MANNOSE → H+ + D-mannose-6-phosphate + dADP in the cytosol. dATP:D-mannose 6-phosphotransferase (EC 2.7.1.1, 2.7.1.2), encoded by PRDB01000009_1_21.
- dATP + beta-D-Mannose → H+ + D-mannose-6-phosphate + dADP in the cytosol. dATP:D-mannose 6-phosphotransferase (EC 2.7.1.1, 2.7.1.2), encoded by PRDB01000009_1_21.
- dATP + beta-D-Glucosamine → H+ + D-Glucosamine phosphate + dADP in the cytosol. dATP:D-glucosamine 6-phosphotransferase (EC 2.7.1.1, 2.7.1.2), encoded by PRDB01000009_1_21.
- H+ + Phosphoenolpyruvate + dGDP → Pyruvate + dGTP in the cytosol. dGTP:pyruvate 2-O-phosphotransferase (EC 2.7.1.40), encoded by PRDB01000002_1_167 or PRDB01000002_1_397.
- H+ + Phosphoenolpyruvate + NDP → Pyruvate + NTP in the cytosol. NTP:pyruvate O2-phosphotransferase (EC 2.7.1.40), encoded by PRDB01000002_1_167 or PRDB01000002_1_397.
- ATP + D-Fructose → H+ + ADP + D-fructose-6-phosphate in the cytosol. ATP:D-fructose 6-phosphotransferase (EC 2.7.1.1, 2.7.1.2), encoded by PRDB01000006_1_285 or PRDB01000008_1_246 or PRDB01000009_1_21.
- ATP + D-Mannose → H+ + ADP + D-mannose-6-phosphate in the cytosol. ATP:D-mannose 6-phosphotransferase (EC 2.7.1.1, 2.7.1.2), encoded by PRDB01000009_1_21.
- ATP + Propionate ⇌ ADP + Propionyl phosphate in the cytosol. ATP:propanoate phosphotransferase (EC 2.7.2.15, 2.7.2.1), encoded by PRDB01000002_1_392 or PRDB01000009_1_80 or PRDB01000014_1_147 or PRDB01000014_1_148 or PRDB01000015_1_143.
- 2-Phospho-D-glycerate ⇌ 3-Phosphoglycerate in the cytosol. 2-Phospho-D-glycerate 2,3-phosphomutase (EC 5.4.2.12), encoded by PRDB01000001_1_66 or PRDB01000013_1_6.
- beta-D-Glucose + ATP → H+ + ADP + beta-D-Glucose 6-phosphate in the cytosol. ATP:beta-D-glucose 6-phosphotransferase (EC 2.7.1.1, 2.7.1.2), encoded by PRDB01000009_1_21.
- ATP + GLUM → H+ + ADP + D-Glucosamine phosphate in the cytosol. ATP:D-glucosamine 6-phosphotransferase (EC 2.7.1.1, 2.7.1.2), encoded by PRDB01000009_1_21.
- ATP + D-Hexose → ADP + D-Hexose 6-phosphate in the cytosol. ATP:D-hexose 6-phosphotransferase (EC 2.7.1.1, 2.7.1.2), encoded by PRDB01000009_1_21.
- ATP + Sorbitol → H+ + ADP + Sorbitol 6-phosphate in the cytosol. ATP:D-hexose 6-phosphotransferase (EC 2.7.1.1, 2.7.1.2), encoded by PRDB01000009_1_21.
- NAD + 3-Mercaptolactate ⇌ H+ + NADH + Mercaptopyruvate in the cytosol. 3-Mercaptolactate:NAD+ oxidoreductase (EC 1.1.1.27), encoded by PRDB01000002_1_125 or PRDB01000006_1_221 or PRDB01000018_1_29.
- 3-Phospho-D-erythronate ⇌ H2O + Phosphoenol-4-deoxy-3-tetrulosonate in the cytosol. 3-Phospho-D-erythronate hydro-lyase (EC 4.2.1.11), encoded by PRDB01000020_1_36.
- ATP + D-Fructose → H+ + ADP + 6-O-phosphonato-beta-D-fructofuranose in the cytosol. ATP:D-fructose 6-phosphotransferase (EC 2.7.1.1, 2.7.1.2), encoded by PRDB01000006_1_285 or PRDB01000008_1_246 or PRDB01000009_1_21.
- ATP + ALPHA-D-MANNOSE → H+ + ADP + D-mannose-6-phosphate in the cytosol. ATP:D-mannose 6-phosphotransferase (EC 2.7.1.1, 2.7.1.2), encoded by PRDB01000009_1_21.
- ATP + beta-D-Mannose → H+ + ADP + D-mannose-6-phosphate in the cytosol. ATP:D-mannose 6-phosphotransferase (EC 2.7.1.1, 2.7.1.2), encoded by PRDB01000009_1_21.
- ATP + ALPHA-D-GLUCOSE → H+ + ADP + 6-O-phosphonato-alpha-D-glucopyranose in the cytosol. ATP:alpha-D-glucose 6-phosphotransferase (EC 2.7.1.1, 2.7.1.2), encoded by PRDB01000009_1_21.
- ATP + beta-D-Glucosamine → H+ + ADP + D-Glucosamine phosphate in the cytosol. ATP:D-glucosamine 6-phosphotransferase (EC 2.7.1.1, 2.7.1.2), encoded by PRDB01000009_1_21.
- ATP + FRUCTOSE → H+ + ADP + 6-O-phosphonato-beta-D-fructofuranose in the cytosol. ATP:D-fructose 6-phosphotransferase (EC 2.7.1.1, 2.7.1.2), encoded by PRDB01000006_1_285 or PRDB01000008_1_246 or PRDB01000009_1_21.

Genes: PRDB01000002_1_167, PRDB01000002_1_397, PRDB01000009_1_21, PRDB01000002_1_392, PRDB01000009_1_80, PRDB01000014_1_147, PRDB01000014_1_148, PRDB01000015_1_143, PRDB01000020_1_36, PRDB01000002_1_125, PRDB01000006_1_221, PRDB01000018_1_29, PRDB01000006_1_285, PRDB01000008_1_246, PRDB01000001_1_521, PRDB01000001_1_590, PRDB01000015_1_1, PRDB01000002_1_19, PRDB01000004_1_12, PRDB01000007_1_27, PRDB01000024_1_70, PRDB01000004_1_18, PRDB01000014_1_144, PRDB01000004_1_11, PRDB01000001_1_66, PRDB01000013_1_6, PRDB01000004_1_399, PRDB01000001_1_956